ModelinRefCondition_4hba (SystemsBioinformatics/cbmpy): Valine, leucine, and isoleucine metabolism
Organism: an organism or community that the file does not name
14 reactions.
The model file names no subsystems; reactions are grouped by the subsystem or pathway that their identifiers have in BiGG, VMH, KEGG or MetaCyc, so a group may be only a fragment of its pathway.

reaction | equation | compartment | EC | gene rule | PMID
IPMD: 3-isopropylmalate dehydrogenase reversible | NAD+ + 3-Carboxy-2-hydroxy-4-methylpentanoate => H+ + NADH + 3-Carboxy-4-methyl-2-oxopentanoate | cytosol | 1.1.1.85 | - | -
OMCDC: 2-Oxo-4-methyl-3-carboxypentanoate decarboxylation | H+ + 3-Carboxy-4-methyl-2-oxopentanoate => CO2 + 4-Methyl-2-oxopentanoate | cytosol | 1.1.1.85 | - | -
LEUTAi: leucine transaminase (irreversible) | L-Glutamate + 4-Methyl-2-oxopentanoate => 2-Oxoglutarate + L-Leucine | cytosol | 2.6.1.42, 2.6.1.6, 2.6.1.67 | - | -
VALTA: valine transaminase | 2-Oxoglutarate + L-Valine <=> L-Glutamate + 3-Methyl-2-oxobutanoate | cytosol | 2.6.1.42, 2.6.1.6 | - | -
IPPS: 2-isopropylmalate synthase | H2O + Acetyl-CoA + 3-Methyl-2-oxobutanoate => H+ + CoA + 3-Carboxy-3-hydroxy-4-methylpentanoate | cytosol | 2.3.3.13 | - | -
IPPMIb: 2-isopropylmalate hydratase | H2O + 2-Isopropylmaleate <=> 3-Carboxy-3-hydroxy-4-methylpentanoate | cytosol | 4.2.1.33 | - | -
LEUTA: leucine transaminase | 2-Oxoglutarate + L-Leucine <=> L-Glutamate + 4-Methyl-2-oxopentanoate | cytosol | 2.6.1.42, 2.6.1.6, 2.6.1.67 | - | -
ILETA: isoleucine transaminase | 2-Oxoglutarate + L-Isoleucine <=> L-Glutamate + (S)-3-Methyl-2-oxopentanoate | cytosol | 2.6.1.42 | - | -
DHAD2: Dihydroxy-acid dehydratase (2,3-dihydroxy-3-methylpentanoate) | (R)-2,3-Dihydroxy-3-methylpentanoate => H2O + (S)-3-Methyl-2-oxopentanoate | cytosol | 4.2.1.9 | - | -
ACLS: acetolactate synthase | H+ + 2 Pyruvate => CO2 + (S)-2-Acetolactate | cytosol | 2.2.1.6 | - | -
THRD_L: L-threonine deaminase | L-Threonine => Ammonium + 2-Oxobutanoate | cytosol | 4.3.1.19 | - | -
ACHBS: 2-aceto-2-hydroxybutanoate synthase | H+ + Pyruvate + 2-Oxobutanoate => CO2 + (S)-2-Aceto-2-hydroxybutanoate | cytosol | 2.2.1.6 | - | -
IPPMIa: 3-isopropylmalate dehydratase | 3-Carboxy-2-hydroxy-4-methylpentanoate <=> H2O + 2-Isopropylmaleate | cytosol | 4.2.1.33 | - | -
DHAD1: dihydroxy-acid dehydratase (2,3-dihydroxy-3-methylbutanoate) | (R)-2,3-Dihydroxy-3-methylbutanoate => H2O + 3-Methyl-2-oxobutanoate | cytosol | 4.2.1.9 | - | -